reduced_model_S23 (LewisLabUCSD/iCHO3K): FATTY ACID METABOLISM (part 6 of 8)
Organism: an organism or community that the file does not name
1427 reactions and 129 genes.

927. Dodecenoyl Coenzyme A Isomerase
   trans-dodec-2-enoyl-coa <-> (5z)-dodecenoyl-coa  (peroxisome)
   Genes: Ehhadh or Eci1 or Eci2

928. 3-hydroxyacyl-CoA dehydratase (n-C12:0)
   h2o + trans-dodec-2-enoyl-coa <-> (s)-3-hydroxydodecanoyl-coa  (peroxisome)
   Genes: Ehhadh

929. 3-hydroxyacyl-CoA dehydrogenase (n-C12:0)
   NAD+ + (s)-3-hydroxydodecanoyl-coa -> H+ + NADH + 3-oxododecanoyl-coa  (peroxisome)
   Genes: Hsd17b4 or Ehhadh

930. acetyl-CoA C-acyltransferase (n-C12:0), EC 2.3.1.9
   CoA + 3-oxododecanoyl-coa -> acetyl-coa + decanoyl-coa (n-c10:0coa)  (peroxisome)
   Genes: LOC100754813 or LOC100753943

931. peroxisomal acyl-CoA thioesterase (C10:0)
   h2o + decanoyl-coa (n-c10:0coa) -> H+ + CoA + decanoate (n-c10:0)  (peroxisome)
   Genes: Them5 or LOC100773433

932. Fatty acid CoA ligase decanoate peroxisomal, EC 6.2.1.3
   CoA + atp c10h12n5o13p3 + decanoate (n-c10:0) <-> diphosphate + amp c10h12n5o7p + decanoyl-coa (n-c10:0coa)  (peroxisome)
   Genes: Mecr

933. acyl-CoA oxidase (n-C10:0)
   o2 + decanoyl-coa (n-c10:0coa) -> hydrogen peroxide + trans-dec-2-enoyl-coa  (peroxisome)
   Genes: Acox3 or Acox1

934. 3-hydroxyacyl-CoA dehydratase (n-C10:0)
   h2o + trans-dec-2-enoyl-coa <-> (s)-3-hydroxydecanoyl-coa  (peroxisome)
   Genes: Ehhadh

935. (S)-Hydroxydecanoyl-CoA:NAD+ oxidoreductase Fatty acid elongation in mitochondria / Fatty acid metabolism EC:1.1.1.211 EC:1.1.1.35
   NAD+ + (s)-3-hydroxydecanoyl-coa -> H+ + NADH + 3-oxodecanoyl-coa  (peroxisome)
   Genes: Ehhadh

936. acetyl-CoA C-acyltransferase (n-C10:0), EC 2.3.1.16, 2.3.1.9
   CoA + 3-oxodecanoyl-coa -> acetyl-coa + octanoyl-coa (n-c8:0coa)  (peroxisome)
   Genes: LOC100754813 or LOC100753943

937. Fatty Acid Beta Oxidation (C8->C6), Peroxisomal
   h2o + o2 + CoA + NAD+ + octanoyl-coa (n-c8:0coa) -> hydrogen peroxide + H+ + acetyl-coa + NADH + hexanoyl-coa (n-c6:0coa)  (peroxisome)
   Genes: Acox1 and Ehhadh and Hsd17b4 and LOC100754813

938. acyl-CoA oxidase (n-C6:0)
   o2 + hexanoyl-coa (n-c6:0coa) -> hydrogen peroxide + trans-hex-2-enoyl-coa  (peroxisome)
   Genes: Acox1

939. acyl-CoA oxidase (n-C8:0)
   o2 + octanoyl-coa (n-c8:0coa) -> hydrogen peroxide + (2e)-octenoyl coenzyme a  (peroxisome)
   Genes: Acox1

940. 3-hydroxyacyl-CoA dehydratase (n-C8:0)
   h2o + (2e)-octenoyl coenzyme a <-> (s)-3-hydroxyoctanoyl-coa  (peroxisome)
   Genes: Hsd17b4 or Ehhadh

941. 3-hydroxyacyl-CoA dehydrogenase (n-C8:0)
   NAD+ + (s)-3-hydroxyoctanoyl-coa -> H+ + NADH + 3-oxo-octanoyl coenzyme a  (peroxisome)
   Genes: Hsd17b4 or Ehhadh

942. acetyl-CoA C-acyltransferase (n-C8:0)
   CoA + 3-oxo-octanoyl coenzyme a -> acetyl-coa + hexanoyl-coa (n-c6:0coa)  (peroxisome)
   Genes: LOC100754813 or LOC100753943

943. peroxisomal acyl-CoA thioesterase (C8:0)
   h2o + octanoyl-coa (n-c8:0coa) -> H+ + CoA + octanoate (n-c8:0)  (peroxisome)
   Genes: LOC100761464 or Acot7 or LOC100773433 or LOC100773723

944. fatty-acid--CoA ligase (n-C8:0)
   CoA + atp c10h12n5o13p3 + octanoate (n-c8:0) -> diphosphate + amp c10h12n5o7p + octanoyl-coa (n-c8:0coa)  (peroxisome)
   Genes: LOC100767739 or LOC100767354 or Acsm3 or Acsf2

945. Octanoyl-CoA:L-carnitine O-octanoyltransferase EC:2.3.1.137
   l-carnitine + octanoyl-coa (n-c8:0coa) -> CoA + octanoyl carnitine  (peroxisome)
   Genes: Crot or Crat

946. acyl-CoA oxidase (n-5,C14:1)
   o2 + (5Z)-tetradecenoyl-CoA(4-) -> hydrogen peroxide + trans,cis-myristo-2,5-dienoyl coenzyme a  (peroxisome)
   Genes: Acox1

947. 3-hydroxyacyl-CoA dehydratase (n-5,C14:1)
   h2o + trans,cis-myristo-2,5-dienoyl coenzyme a <-> (3S,5Z)-3-hydroxytetradec-5-enoyl-CoA(4-)  (peroxisome)
   Genes: Hsd17b4 or Ehhadh

948. 3-hydroxyacyl-CoA dehydrogenase (n-5,C14:1)
   NAD+ + (3S,5Z)-3-hydroxytetradec-5-enoyl-CoA(4-) -> H+ + NADH + 3-oxomyrist-5-enoyl coenzyme a  (peroxisome)
   Genes: Hsd17b4 or Ehhadh

949. acetyl-CoA C-acyltransferase (n-5,C14:1)
   CoA + 3-oxomyrist-5-enoyl coenzyme a -> acetyl-coa + 3Z-dodecenoyl-CoA  (peroxisome)
   Genes: LOC100754813

950. Enoyl Coenzyme A Hydratase
   h2o + (2E,9Z)-octadecadienoyl-CoA(4-) -> (s)-3-hydroxy-11-cis-octadecenoyl coenzyme a  (peroxisome)
   Genes: Ehhadh

951. 3-Hydroxyacyl Coenzyme A Dehydrogenase
   NAD+ + (s)-3-hydroxy-11-cis-octadecenoyl coenzyme a -> H+ + NADH + (11Z)-3-oxooctadecenoyl-CoA  (peroxisome)
   Genes: Hsd17b4 or Ehhadh

952. Acetyl Coenzyme A C-Acyltransferase
   CoA + (11Z)-3-oxooctadecenoyl-CoA -> acetyl-coa + hexadec-2-enoyl-CoA  (peroxisome)
   Genes: LOC100754813

953. peroxisomal acyl-CoA thioesterase (C16:1)
   h2o + hexadec-2-enoyl-CoA -> H+ + CoA + hexadecenoate (n-c16:1) (n-7)  (peroxisome)
   Genes: Them5 or LOC100773433

954. fatty-acid--CoA ligase (n-C16:1)
   CoA + atp c10h12n5o13p3 + hexadecenoate (n-c16:1) (n-7) -> diphosphate + amp c10h12n5o7p + hexadec-2-enoyl-CoA  (peroxisome)
   Genes: Acsl1 or Acsl3 or Acsbg1 or Acsl4 or Acsl6 or LOC100772169 or Acsbg2 or Acsl5 or LOC100773414 or Slc27a3

955. RE2913X
   FAD + hexadec-2-enoyl-CoA <-> FADH2 + trans,cis-hexadeca-2,9-dienoyl coenzyme a  (peroxisome)
   Genes: Acox1 or Acox3

956. Enoyl Coenzyme A Hydratase
   h2o + trans,cis-hexadeca-2,9-dienoyl coenzyme a <-> (S)-3-hydroxy-(9Z)-hexadecenoyl-CoA  (peroxisome)
   Genes: Ehhadh

957. 3-Hydroxyacyl Coenzyme A Dehydrogenase
   NAD+ + (S)-3-hydroxy-(9Z)-hexadecenoyl-CoA <-> H+ + NADH + 3-ketopalmitoleoyl-CoA  (peroxisome)
   Genes: Hsd17b4 or Ehhadh

958. peroxisomal acyl-CoA thioesterase (C18:1)
   h2o + 9-octadecenoyl coenzyme a -> H+ + CoA + octadecenoate (n-c18:1); cis-9-octadecenoate  (peroxisome)
   Genes: Them5 or LOC100773433

959. fatty-acid--CoA ligase (n-C18:1)
   CoA + atp c10h12n5o13p3 + octadecenoate (n-c18:1); cis-9-octadecenoate -> diphosphate + amp c10h12n5o7p + 9-octadecenoyl coenzyme a  (peroxisome)
   Genes: Acsl1 or Acsl3 or Acsl4 or Acsl5 or Acsl6 or Acsbg1 or Acsbg2 or LOC100773414

960. acyl-CoA oxidase (n-9,C22:1)
   o2 + Docosenoyl-CoA -> hydrogen peroxide + trans,cis-2,13-docosadienoyl-coa  (peroxisome)
   Genes: Acox1

961. 3-hydroxyacyl-CoA dehydratase (n-9,C22:1)
   h2o + trans,cis-2,13-docosadienoyl-coa <-> 3(s)-hydroxy-13cis-docosenoyl-coa  (peroxisome)
   Genes: Hsd17b4 or Ehhadh

962. 3-hydroxyacyl-CoA dehydrogenase (n-9,C22:1)
   NAD+ + 3(s)-hydroxy-13cis-docosenoyl-coa -> H+ + NADH + 3-oxo-13cis-docosenoyl-coa  (peroxisome)
   Genes: Hsd17b4 or Ehhadh

963. acetyl-CoA C-acyltransferase (n-9,C22:1)
   CoA + 3-oxo-13cis-docosenoyl-coa -> acetyl-coa + cis-13-eicosenoyl-coa  (peroxisome)
   Genes: LOC100754813 or LOC100753943

964. acyl-CoA oxidase (n-9,C20:1)
   o2 + cis-13-eicosenoyl-coa -> hydrogen peroxide + trans,cis-2,11-eicosadienoyl-coa  (peroxisome)
   Genes: Acox1

965. 3-hydroxyacyl-CoA dehydratase (n-9,C20:1)
   h2o + trans,cis-2,11-eicosadienoyl-coa <-> 3(s)-hydroxy-11-cis-eicosenoyl-coa  (peroxisome)
   Genes: Hsd17b4 or Ehhadh

966. 3-hydroxyacyl-CoA dehydrogenase (n-9,C20:1)
   NAD+ + 3(s)-hydroxy-11-cis-eicosenoyl-coa -> H+ + NADH + (11Z)-3-oxoicosa-11-enoyl-CoA  (peroxisome)
   Genes: Hsd17b4 or Ehhadh

967. acetyl-CoA C-acyltransferase (n-9,C20:1)
   CoA + (11Z)-3-oxoicosa-11-enoyl-CoA -> acetyl-coa + 9-octadecenoyl coenzyme a  (peroxisome)
   Genes: LOC100754813 or LOC100753943

968. Acetyl Coenzyme A C-Acyltransferase
   CoA + (11Z)-3-oxoicosa-11-enoyl-CoA -> acetyl-coa + octadecenoyl-coa (n-c18:1coa)  (peroxisome)
   Genes: LOC100754813

969. Acyl Coenzyme A Oxidase
   o2 + octadecenoyl-coa (n-c18:1coa) -> hydrogen peroxide + (2E,9Z)-octadecadienoyl-CoA(4-)  (peroxisome)
   Genes: Acox3 or Acox1

970. Acetyl Coenzyme A C-Acyltransferase
   CoA + 3-oxo-13cis-docosenoyl-coa -> acetyl-coa + 11z-eicosenoyl coenzyme a  (peroxisome)
   Genes: LOC100754813

971. Acyl Coenzyme A Oxidase
   o2 + 11z-eicosenoyl coenzyme a -> hydrogen peroxide + trans,cis-2,11-eicosadienoyl-coa  (peroxisome)
   Genes: Acox3 or Acox1

972. Dodecenoyl-CoA isomerase (n-3,C22:5)
   2e,7z,10z,13z,16z-docosapentaenoyl-coa <-> (3Z,7Z,10Z,13Z,16Z)-docosapentaenoyl-CoA  (peroxisome)
   Genes: Eci2 or Ehhadh

973. 2,4 Dienoyl-CoA reductase (n-3,C22:5)
   H+ + NADPH + (2Z,4Z,7Z,10Z,13Z,16Z)-docosahexaenoyl-CoA <-> NADP+ + (3Z,7Z,10Z,13Z,16Z)-docosapentaenoyl-CoA  (peroxisome)
   Genes: Decr2 or Pecr

974. fatty acyl-CoA desaturase (n-C22:4CoA -> n-C22:5CoA)
   o2 + H+ + NADH + adrenyl coenzyme a -> 2 h2o + NAD+ + docosa-4,7,10,13,16-pentaenoyl coenzyme a  (peroxisome)
   Genes: Fads2 or Fads3

975. acyl-CoA oxidase (n-3,C22:5)
   o2 + docosa-4,7,10,13,16-pentaenoyl coenzyme a -> hydrogen peroxide + (2Z,4Z,7Z,10Z,13Z,16Z)-docosahexaenoyl-CoA  (peroxisome)
   Genes: Acox1

976. Beta oxidation of long chain fatty acid
   h2o + o2 + CoA + NAD+ + adrenyl coenzyme a -> hydrogen peroxide + H+ + acetyl-coa + NADH + c20:4-coa  (peroxisome)
   Genes: Acox1 and (Hsd17b4 or Ehhadh) and (Scp2 or LOC100753943 or LOC100754813)

977. peroxisomal acyl-CoA thioesterase (C22:4), EC 3.1.2.-
   h2o + adrenyl coenzyme a -> H+ + CoA + adrenic acid; 7z,10z,13z,16z-docosatetraenoic acid  (peroxisome)
   Genes: LOC100761464 or LOC100773433 or Acot11 or Acot13 or Acot9 or Yod1 or Acot6 or LOC100774836

978. fatty-acid--CoA ligase (n-C22:4)
   CoA + atp c10h12n5o13p3 + adrenic acid; 7z,10z,13z,16z-docosatetraenoic acid -> diphosphate + adrenyl coenzyme a + amp c10h12n5o7p  (peroxisome)
   Genes: Acsl1 or Acsl3 or Slc27a2 or Slc27a2 or Acsl4 or Acsl6 or LOC100772169 or Acsbg2 or Acsl5 or LOC100773414

979. RE2914X
   FAD + cis-7-tetradecenoyl-CoA <-> FADH2 + trans,cis-myristo-2,7-dienoyl coenzyme a  (peroxisome)
   Genes: Acox1 or Acox3

980. Enoyl Coenzyme A Hydratase
   h2o + trans,cis-myristo-2,7-dienoyl coenzyme a <-> (S)-3-hydroxy-(7Z)-tetradecenoyl-CoA  (peroxisome)
   Genes: Ehhadh

981. 3-Hydroxyacyl Coenzyme A Dehydrogenase
   NAD+ + (S)-3-hydroxy-(7Z)-tetradecenoyl-CoA <-> H+ + NADH + 3-oxomyrist-7-enoyl coenzyme a  (peroxisome)
   Genes: Hsd17b4 or Ehhadh

982. acyl-CoA oxidase (n-3,C18:4)
   o2 + stearidonyl coenzyme a -> hydrogen peroxide + (2Z,6Z,9Z,12Z,15Z)-octadecapentenoyl-CoA  (peroxisome)
   Genes: Acox1

983. Dodecenoyl-CoA isomerase (n-3,C18:5)
   (2Z,6Z,9Z,12Z,15Z)-octadecapentenoyl-CoA <-> (3z,6z,9z,12z,15z)-octadecapentaenoyl-coa (c18:5 fatty acyl-coa, derived from c20:5)  (peroxisome)
   Genes: Eci2 or Ehhadh

984. Beta oxidation of fatty acid
   h2o + CoA + NAD+ + (3z,6z,9z,12z,15z)-octadecapentaenoyl-coa (c18:5 fatty acyl-coa, derived from c20:5) -> H+ + acetyl-coa + NADH + (4Z,7Z,10Z,13Z)-hexadecatetraenoyl-CoA  (peroxisome)
   Genes: Hsd17b4 or (Ehhadh and Scp2) or LOC100753943 or LOC100754813

985. peroxisomal acyl-CoA thioesterase (C18:4)
   h2o + stearidonyl coenzyme a -> H+ + CoA + stearidonic acid c18:4, n-3  (peroxisome)
   Genes: Them5 or LOC100773433

986. fatty-acid--CoA ligase (n-C18:4)
   CoA + atp c10h12n5o13p3 + stearidonic acid c18:4, n-3 -> diphosphate + amp c10h12n5o7p + stearidonyl coenzyme a  (peroxisome)
   Genes: Acsl1 or Acsl3 or Acsl4 or Acsl5 or Acsl6 or Acsbg1 or Acsbg2 or LOC100773414

987. Beta Oxidation of Long Chain Fatty Acid
   5 h2o + o2 + 5 CoA + 5 NAD+ + stearidonyl coenzyme a -> hydrogen peroxide + 5 H+ + 5 acetyl-coa + 5 NADH + octanoyl-coa (n-c8:0coa)  (peroxisome)
   Genes: (Acox1 and Hsd17b4 and LOC100754813) or (LOC100754813 and Acox1 and Ehhadh) or (Acox1 and LOC100754813 and Ehhadh) or (Hsd17b4 and LOC100754813 and Acox1)

988. acyl-CoA oxidase (n-6,C24:4)
   o2 + tetracosatetraenoyl coenzyme a -> hydrogen peroxide + 2-trans-9,12,15,18-all-cis-tetracosapentaenoyl-coa  (peroxisome)
   Genes: Acox1

989. 3-hydroxyacyl-CoA dehydratase (n-6,C24:4)
   h2o + 2-trans-9,12,15,18-all-cis-tetracosapentaenoyl-coa <-> 3(s)-hydroxy-tetracosa-12,15,18,21-all-cis-tetraenoyl-coa  (peroxisome)
   Genes: Hsd17b4 or Ehhadh

990. 3-hydroxyacyl-CoA dehydrogenase (n-6,C24:4)
   NAD+ + 3(s)-hydroxy-tetracosa-12,15,18,21-all-cis-tetraenoyl-coa -> H+ + NADH + 3-oxo-tetracosa-9,12,15,18-all-cis-tetraenoyl-coa  (peroxisome)
   Genes: Hsd17b4 or Ehhadh

991. acetyl-CoA C-acyltransferase (n-6,C24:4)
   CoA + 3-oxo-tetracosa-9,12,15,18-all-cis-tetraenoyl-coa -> acetyl-coa + adrenyl coenzyme a  (peroxisome)
   Genes: LOC100754813 or LOC100753943

992. acyl-CoA oxidase (n-6,C24:5)
   o2 + tetracosapentaenoyl coenzyme a, n-6 -> hydrogen peroxide + (6Z,9Z,12Z,15Z)-tetracosahexaenoyl-CoA  (peroxisome)
   Genes: Acox1

993. 3-hydroxyacyl-CoA dehydratase (n-6,C24:5)
   h2o + (6Z,9Z,12Z,15Z)-tetracosahexaenoyl-CoA <-> (S)-3-hydroxy-(6Z,9Z,12Z,15Z,18Z)-tetracosapentaenoyl-CoA  (peroxisome)
   Genes: Hsd17b4 or Ehhadh

994. 3-hydroxyacyl-CoA dehydrogenase (n-6,C24:5)
   NAD+ + (S)-3-hydroxy-(6Z,9Z,12Z,15Z,18Z)-tetracosapentaenoyl-CoA -> H+ + NADH + (6Z,9Z,12Z,15Z,18Z)-3-oxotetracosapentaenoyl-CoA(4-)  (peroxisome)
   Genes: Hsd17b4 or Ehhadh

995. acetyl-CoA C-acyltransferase (n-6,C24:5)
   CoA + (6Z,9Z,12Z,15Z,18Z)-3-oxotetracosapentaenoyl-CoA(4-) -> acetyl-coa + docosa-4,7,10,13,16-pentaenoyl coenzyme a  (peroxisome)
   Genes: LOC100754813 or LOC100753943

996. Enoyl Coenzyme A Hydratase
   h2o + trans-2-all-cis-6,9,12,15,18-tetracosahexaenoyl coenzyme a <-> (S)-3-hydroxy-(6Z,9Z,12Z,15Z,18Z)-tetracosapentaenoyl-CoA  (peroxisome)
   Genes: Ehhadh

997. acyl-CoA oxidase (n-3,C24:6)
   o2 + tetracosahexaenoyl coenzyme a -> hydrogen peroxide + coa molecule that has a modified version of the same 24-carbon fatty acid, with a hydroxyl group added at the third carbon position  (peroxisome)
   Genes: Acox1

998. 3-hydroxyacyl-CoA dehydratase (n-3,C24:6)
   h2o + coa molecule that has a modified version of the same 24-carbon fatty acid, with a hydroxyl group added at the third carbon position <-> (3s)-hydroxy-tetracosa-6,9,12,15,18,21-all-cis-hexaenoyl coenzyme a  (peroxisome)
   Genes: Hsd17b4 or Ehhadh

999. 3-hydroxyacyl-CoA dehydrogenase (n-3,C24:6)
   NAD+ + (3s)-hydroxy-tetracosa-6,9,12,15,18,21-all-cis-hexaenoyl coenzyme a -> H+ + NADH + 3-oxo-(6Z,9Z,12Z,15Z,18Z,21Z)-tetracosahexaenoyl-CoA  (peroxisome)
   Genes: Hsd17b4 or Ehhadh

1000. acetyl-CoA C-acyltransferase (n-3,C24:6)
   CoA + 3-oxo-(6Z,9Z,12Z,15Z,18Z,21Z)-tetracosahexaenoyl-CoA -> acetyl-coa + cervonyl coenzyme a  (peroxisome)
   Genes: LOC100754813 or LOC100753943

1001. acyl-CoA oxidase (n-3,C22:6)
   o2 + cervonyl coenzyme a -> hydrogen peroxide + (2E,4Z,7Z,10Z,13Z,16Z,19Z)-docosaheptaenoyl-coenzyme A  (peroxisome)
   Genes: Acox1

1002. 3-hydroxyacyl-CoA dehydratase (n-3,C22:6)
   h2o + (2E,4Z,7Z,10Z,13Z,16Z,19Z)-docosaheptaenoyl-coenzyme A <-> 3(s)-hydroxy-docosa-7,10,13,16-all-cis-tetraenoyl-coa  (peroxisome)
   Genes: Hsd17b4 or Ehhadh

1003. 3-hydroxyacyl-CoA dehydrogenase (n-3,C22:6)
   NAD+ + 3(s)-hydroxy-docosa-7,10,13,16-all-cis-tetraenoyl-coa -> H+ + NADH + (7Z,10Z,13Z,16Z)-3-oxodocosatetraenoyl-CoA(4-)  (peroxisome)
   Genes: Hsd17b4 or Ehhadh

1004. acetyl-CoA C-acyltransferase (n-3,C22:6)
   CoA + (7Z,10Z,13Z,16Z)-3-oxodocosatetraenoyl-CoA(4-) -> acetyl-coa + timnodonyl coenzyme a  (peroxisome)
   Genes: LOC100754813 or LOC100753943

1005. acyl-CoA oxidase (n-3,C20:5)
   o2 + timnodonyl coenzyme a -> hydrogen peroxide + (2Z,5Z,8Z,11Z,14Z,17Z)-eicosahexaenoyl-CoA  (peroxisome)
   Genes: Acox1

1006. 3-hydroxyacyl-CoA dehydratase (n-3,C20:5)
   h2o + (2Z,5Z,8Z,11Z,14Z,17Z)-eicosahexaenoyl-CoA <-> (S)-3-hyroxy-(5Z,8Z,11Z,14Z,17Z)-eicosapentaenoyl-CoA  (peroxisome)
   Genes: Hsd17b4 or Ehhadh

1007. 3-hydroxyacyl-CoA dehydrogenase (n-3,C20:5)
   NAD+ + (S)-3-hyroxy-(5Z,8Z,11Z,14Z,17Z)-eicosapentaenoyl-CoA -> H+ + NADH + 3-oxo-(5Z,8Z,11Z,14Z,17Z)-eicosapentaenoyl-CoA  (peroxisome)
   Genes: Hsd17b4 or Ehhadh

1008. acetyl-CoA C-acyltransferase (n-3,C20:5)
   CoA + 3-oxo-(5Z,8Z,11Z,14Z,17Z)-eicosapentaenoyl-CoA -> acetyl-coa + (3z,6z,9z,12z,15z)-octadecapentaenoyl-coa (c18:5 fatty acyl-coa, derived from c20:5)  (peroxisome)
   Genes: LOC100754813 or LOC100753943

1009. Beta oxidation of fatty acid
   h2o + o2 + CoA + NAD+ + timnodonyl coenzyme a -> hydrogen peroxide + H+ + acetyl-coa + NADH + (3z,6z,9z,12z,15z)-octadecapentaenoyl-coa (c18:5 fatty acyl-coa, derived from c20:5)  (peroxisome)
   Genes: Acox1 and (Hsd17b4 or Ehhadh) and (Scp2 or LOC100753943 or LOC100754813)

1010. Beta Oxidation of Long Chain Fatty Acid
   h2o + CoA + NAD+ + timnodonyl coenzyme a -> H+ + acetyl-coa + NADH + stearidonyl coenzyme a  (peroxisome)
   Genes: (Hsd17b4 or Ehhadh) and (Scp2 or LOC100753943 or LOC100754813)

1011. Beta oxidation of long chain fatty acid
   h2o + o2 + CoA + NADPH + NAD+ + cervonyl coenzyme a -> hydrogen peroxide + acetyl-coa + NADP+ + NADH + timnodonyl coenzyme a  (peroxisome)
   Genes: Acox1 and (Hsd17b4 or Ehhadh) and (Scp2 or LOC100753943 or LOC100754813)

1012. Enoyl Coenzyme A Hydratase
   h2o + trans-2-all-cis-6,9,12,15,18,21-tetracosaheptaenoyl coenzyme a <-> (3s)-hydroxy-tetracosa-6,9,12,15,18,21-all-cis-hexaenoyl coenzyme a  (peroxisome)
   Genes: Ehhadh

1013. acyl-CoA oxidase (n-C26:0)
   o2 + hexacosanoyl coa n c260coa c47h82n7o17p3s -> hydrogen peroxide + trans-2,3-dehydrohexacosanoyl-coa  (peroxisome)
   Genes: Acox1

1014. 3-hydroxyacyl-CoA dehydratase (n-C26:0)
   h2o + trans-2,3-dehydrohexacosanoyl-coa <-> 3-hydroxyhexacosanoyl coa  (peroxisome)
   Genes: Hsd17b4 or Ehhadh

1015. acetyl-CoA C-acyltransferase (n-C26:0)
   CoA + 3-hydroxyhexacosanoyl coa -> acetyl-coa + Lignoceroyl coenzyme A  (peroxisome)
   Genes: LOC100754813 or LOC100753943

1016. Beta Oxidation of Long Chain Fatty Acid
   2 h2o + 2 o2 + 2 CoA + 2 NAD+ + Lignoceroyl coenzyme A -> 2 hydrogen peroxide + 2 H+ + 2 acetyl-coa + 2 NADH + arachidyl coenzyme a  (peroxisome)
   Genes: (Acox1 and Hsd17b4 and LOC100754813) or (LOC100754813 and Acox1 and Ehhadh) or (Acox1 and LOC100754813 and Ehhadh) or (Hsd17b4 and LOC100754813 and Acox1)

1017. acyl-CoA oxidase (n-C20:0)
   o2 + arachidyl coenzyme a -> hydrogen peroxide + trans-2-icosenoyl-CoA(4-)  (peroxisome)
   Genes: Acox1

1018. 3-hydroxyacyl-CoA dehydratase (n-C20:0)
   h2o + trans-2-icosenoyl-CoA(4-) <-> 3-hydroxyeicosanoyl-coa (4-)  (peroxisome)
   Genes: Hsd17b4 or Ehhadh

1019. 3-hydroxyacyl-CoA dehydrogenase (n-C20:0)
   NAD+ + 3-hydroxyeicosanoyl-coa (4-) -> H+ + NADH + 3-oxoicosanoyl-coa(4-)  (peroxisome)
   Genes: Hsd17b4 or Ehhadh

1020. acetyl-CoA C-acyltransferase (n-C20:0)
   CoA + 3-oxoicosanoyl-coa(4-) -> acetyl-coa + stearoyl-coa (n-c18:0coa)  (peroxisome)
   Genes: LOC100754813 or LOC100753943

1021. Beta oxidation of long chain fatty acid
   h2o + o2 + CoA + NAD+ + stearoyl-coa (n-c18:0coa) -> hydrogen peroxide + H+ + acetyl-coa + NADH + palmitoyl-coa (n-c16:0coa)  (peroxisome)
   Genes: Acox1 and (Hsd17b4 or Ehhadh) and (Scp2 or LOC100753943 or LOC100754813)

1022. acyl-CoA oxidase (n-C16:0)
   o2 + palmitoyl-coa (n-c16:0coa) -> hydrogen peroxide + trans-hexadec-2-enoyl-coa  (peroxisome)
   Genes: Acox1

1023. 3-hydroxyacyl-CoA dehydratase (n-C16:0)
   h2o + trans-hexadec-2-enoyl-coa <-> (s)-3-hydroxyhexadecanoyl-coa  (peroxisome)
   Genes: Ehhadh

1024. 3-hydroxyacyl-CoA dehydrogenase (n-C16:0)
   NAD+ + (s)-3-hydroxyhexadecanoyl-coa -> H+ + NADH + 3-oxohexadecanoyl-coa  (peroxisome)
   Genes: Hsd17b4 or Ehhadh

1025. acetyl-CoA C-acyltransferase (n-C16:0), EC 2.3.1.155, 2.3.1.16, 2.3.1.9
   CoA + 3-oxohexadecanoyl-coa -> acetyl-coa + tetradecanoyl-coa (n-c14:0coa)  (peroxisome)
   Genes: LOC100754813 or LOC100753943

1026. acyl-CoA oxidase (n-C14:0)
   o2 + tetradecanoyl-coa (n-c14:0coa) -> hydrogen peroxide + (2e)-tetradecenoyl coenzyme a  (peroxisome)
   Genes: Acox3 or Acox1

1027. 3-hydroxyacyl-CoA dehydratase (n-C14:0)
   h2o + (2e)-tetradecenoyl coenzyme a <-> (s)-3-hydroxytetradecanoyl-coa  (peroxisome)
   Genes: Hsd17b4 or Ehhadh

1028. 3-hydroxyacyl-CoA dehydrogenase (n-C14:0)
   NAD+ + (s)-3-hydroxytetradecanoyl-coa -> H+ + NADH + 3-oxotetradecanoyl-coa  (peroxisome)
   Genes: Hsd17b4 or Ehhadh

1029. acetyl-CoA C-acyltransferase (n-C14:0), EC 2.3.1.16, 2.3.1.9
   CoA + 3-oxotetradecanoyl-coa -> acetyl-coa + dodecanoyl-coa (n-c12:0coa)  (peroxisome)
   Genes: LOC100754813 or LOC100753943

1030. acyl-CoA oxidase (n-C12:0)
   o2 + dodecanoyl-coa (n-c12:0coa) -> hydrogen peroxide + trans-dodec-2-enoyl-coa  (peroxisome)
   Genes: Acox3 or Acox1

1031. peroxisomal acyl-CoA thioesterase (C14:0)
   h2o + tetradecanoyl-coa (n-c14:0coa) -> H+ + CoA + tetradecanoate (n-c14:0)  (peroxisome)
   Genes: Them5 or LOC100773433

1032. fatty-acid--CoA ligase (n-C14:0)
   CoA + atp c10h12n5o13p3 + tetradecanoate (n-c14:0) -> diphosphate + amp c10h12n5o7p + tetradecanoyl-coa (n-c14:0coa)  (peroxisome)
   Genes: Acsl3

1033. peroxisomal acyl-CoA thioesterase (C16:0), EC 3.1.2.2, 3.1.2.22
   h2o + palmitoyl-coa (n-c16:0coa) -> H+ + CoA + hexadecanoate (n-c16:0)  (peroxisome)
   Genes: LOC100761464 or LOC100772859 or LOC100773723 or LOC100753522 or LOC100753222 or Ppt1 or Ppt2

1034. fatty-acid--CoA ligase (n-C16:0)
   CoA + atp c10h12n5o13p3 + hexadecanoate (n-c16:0) -> diphosphate + amp c10h12n5o7p + palmitoyl-coa (n-c16:0coa)  (peroxisome)
   Genes: Acsl1 or Acsl3 or Acsbg1 or Acsl4 or Acsl6 or LOC100772169 or Acsbg2 or Acsl5 or LOC100773414 or Slc27a3

1035. acyl-CoA oxidase (n-C18:0)
   o2 + stearoyl-coa (n-c18:0coa) -> hydrogen peroxide + trans-octadec-2-enoyl-coa  (peroxisome)
   Genes: Acox1

1036. peroxisomal acyl-CoA thioesterase (C18:12)
   h2o + trans-octadec-2-enoyl-coa -> H+ + CoA + elaidate  (peroxisome)
   Genes: Them5 or LOC100773433

1037. fatty-acid--CoA ligase (n-C18:13)
   CoA + atp c10h12n5o13p3 + elaidate -> diphosphate + amp c10h12n5o7p + trans-octadec-2-enoyl-coa  (peroxisome)
   Genes: Acsl1 or Acsl3 or Acsl4 or Acsl5 or Acsl6 or Acsbg1 or Acsbg2 or LOC100773414

1038. 3-hydroxyacyl-CoA dehydratase (n-C18:0)
   h2o + trans-octadec-2-enoyl-coa <-> 3-hydroxyoctadecanoyl-coa(4-)  (peroxisome)
   Genes: Hsd17b4 or Ehhadh

1039. 3-hydroxyacyl-CoA dehydrogenase (n-C18:0)
   NAD+ + 3-hydroxyoctadecanoyl-coa(4-) -> H+ + NADH + 3-oxooctadecanoyl-coa(4-)  (peroxisome)
   Genes: Hsd17b4 or Ehhadh

1040. acetyl-CoA C-acyltransferase (n-C18:0)
   CoA + 3-oxooctadecanoyl-coa(4-) -> acetyl-coa + palmitoyl-coa (n-c16:0coa)  (peroxisome)
   Genes: LOC100754813 or LOC100753943

1041. peroxisomal acyl-CoA thioesterase (C18:0)
   h2o + stearoyl-coa (n-c18:0coa) -> H+ + CoA + octadecanoate (n-c18:0)  (peroxisome)
   Genes: LOC100761464 or LOC100772859 or LOC100773723 or LOC100753522 or LOC100773433 or Baat

1042. fatty-acid--CoA ligase (n-C18:0)
   CoA + atp c10h12n5o13p3 + octadecanoate (n-c18:0) -> diphosphate + amp c10h12n5o7p + stearoyl-coa (n-c18:0coa)  (peroxisome)
   Genes: Acsl1 or Acsl3 or Acsl4 or Acsl5 or Acsl6 or Acsbg1 or Acsbg2 or LOC100773414

1043. peroxisomal acyl-CoA thioesterase (C20:0)
   h2o + arachidyl coenzyme a -> H+ + CoA + arachidate  (peroxisome)
   Genes: LOC100761464 or LOC100772859 or LOC100773723 or LOC100753522 or Ppt1 or LOC100773433

1044. fatty-acid--CoA ligase (n-C20:0)
   CoA + atp c10h12n5o13p3 + arachidate -> diphosphate + amp c10h12n5o7p + arachidyl coenzyme a  (peroxisome)
   Genes: Acsl1 or Acsl3 or Acsl4 or Acsl5 or Acsl6 or Acsbg2 or LOC100773414

1045. Beta oxidation of long chain fatty acid
   h2o + o2 + CoA + NAD+ + Lignoceroyl coenzyme A -> hydrogen peroxide + H+ + acetyl-coa + NADH + docosanoyl coenzyme a  (peroxisome)
   Genes: Acox1 and (Hsd17b4 or Ehhadh) and (Scp2 or LOC100753943 or LOC100754813)

1046. Beta oxidation of long chain fatty acid
   h2o + o2 + CoA + NAD+ + docosanoyl coenzyme a -> hydrogen peroxide + H+ + acetyl-coa + NADH + arachidyl coenzyme a  (peroxisome)
   Genes: Acox1 and (Hsd17b4 or Ehhadh) and (Scp2 or LOC100753943 or LOC100754813)

1047. Fatty Acid Beta Oxidation (C22->C20), Peroxisomal
   h2o + o2 + CoA + NAD+ + docosanoyl coenzyme a -> hydrogen peroxide + H+ + acetyl-coa + NADH + arachidyl coenzyme a  (peroxisome)
   Genes: Acox1 and (Hsd17b4 or Ehhadh) and (Scp2 or LOC100753943 or LOC100754813)

1048. acyl-CoA oxidase (n-C22:0)
   o2 + docosanoyl coenzyme a -> hydrogen peroxide + (2e)-docosenoyl coenzyme a  (peroxisome)
   Genes: Acox1

1049. 3-hydroxyacyl-CoA dehydratase (n-C22:0)
   h2o + (2e)-docosenoyl coenzyme a <-> 3-hydroxydocosanoyl-coa (4-)  (peroxisome)
   Genes: Hsd17b4 or Ehhadh

1050. 3-hydroxyacyl-CoA dehydrogenase (n-C22:0)
   NAD+ + 3-hydroxydocosanoyl-coa (4-) -> H+ + NADH + 3-oxodocosanoyl-coa(4-)  (peroxisome)
   Genes: Hsd17b4 or Ehhadh

1051. acetyl-CoA C-acyltransferase (n-C22:0)
   CoA + 3-oxodocosanoyl-coa(4-) -> acetyl-coa + arachidyl coenzyme a  (peroxisome)
   Genes: LOC100754813 or LOC100753943

1052. peroxisomal acyl-CoA thioesterase (C22:0)
   h2o + docosanoyl coenzyme a -> H+ + CoA + behenate, docosanoate  (peroxisome)
   Genes: LOC100761464 or LOC100772859 or LOC100773723 or LOC100753522 or LOC100773433 or Baat

1053. fatty-acid--CoA ligase (n-C22:0)
   CoA + atp c10h12n5o13p3 + behenate, docosanoate -> diphosphate + amp c10h12n5o7p + docosanoyl coenzyme a  (peroxisome)
   Genes: Acsl1 or Acsl3 or Slc27a2 or Slc27a2 or Acsl4 or Acsl6 or LOC100772169 or Acsbg2 or Acsl5 or LOC100773414

1054. Fatty Acid Beta Oxidation (C24->C22), Peroxisomal
   h2o + o2 + CoA + NAD+ + Lignoceroyl coenzyme A -> hydrogen peroxide + H+ + acetyl-coa + NADH + docosanoyl coenzyme a  (peroxisome)
   Genes: Acox1 and (Hsd17b4 or Ehhadh) and (Scp2 or LOC100753943 or LOC100754813)

1055. acyl-CoA oxidase (n-C24:0)
   o2 + Lignoceroyl coenzyme A -> hydrogen peroxide + (2e)-tetracosenoyl-coa  (peroxisome)
   Genes: Acox1

1056. 3-hydroxyacyl-CoA dehydratase (n-C24:0)
   h2o + (2e)-tetracosenoyl-coa <-> 3-hydroxytetracosanoyl-coa  (peroxisome)
   Genes: Hsd17b4 or Ehhadh

1057. 3-hydroxyacyl-CoA dehydrogenase (n-C24:0)
   NAD+ + 3-hydroxytetracosanoyl-coa -> H+ + NADH + 3-oxotetracosanoyl-coa  (peroxisome)
   Genes: Hsd17b4 or Ehhadh

1058. acetyl-CoA C-acyltransferase (n-C24:0)
   CoA + 3-oxotetracosanoyl-coa -> acetyl-coa + docosanoyl coenzyme a  (peroxisome)
   Genes: LOC100754813 or LOC100753943

1059. peroxisomal acyl-CoA thioesterase (C24:0)
   h2o + Lignoceroyl coenzyme A -> H+ + CoA + lignocerate; tetracosanoic acid  (peroxisome)
   Genes: LOC100761464 or LOC100772859 or LOC100773723 or LOC100753522 or LOC100773433 or Baat

1060. fatty-acid--CoA ligase (n-C24:0)
   CoA + atp c10h12n5o13p3 + lignocerate; tetracosanoic acid -> diphosphate + amp c10h12n5o7p + Lignoceroyl coenzyme A  (peroxisome)
   Genes: Acsf3 or Slc27a1 or Acsbg2 or LOC100773414 or Slc27a2 or Slc27a3 or Slc27a4 or Slc27a5 or Slc27a6

1061. acyl-coenzyme A thioesterase (n-C18:1CoA)
   h2o + 9-octadecenoyl-coa; cis-9-octadecenoyl-coa -> H+ + CoA + octadecenoate (n-c18:1)  (cytosol)
   Genes: Acot7 or Acot11 or Acot13 or Acot12 or Them4

1062. C181 fatty acid activation
   atp c10h12n5o13p3 + CoA + octadecenoate (n-c18:1) -> amp c10h12n5o7p + diphosphate + octadecenoyl-coa (n-c18:1coa)  (cytosol)
   Genes: Acsl1 or Acsl3 or Acsbg1 or Acsl4 or Acsl6 or LOC100772169 or Acsbg2 or Acsl5 or LOC100773414 or Slc27a3

1063. mitochondrial acyl-CoA thioesterase (C18:1)
   h2o + 9-octadecenoyl-coa; cis-9-octadecenoyl-coa -> CoA + H+ + octadecenoate (n-c18:1); cis-9-octadecenoate  (mitochondrion)
   Genes: Acot7 or Acot11 or Acot13 or Them4 or Them5

1064. Beta oxidation of fatty acid
   c8:1fatty acyl-carnitine, derived from c18:4 [peroxisome] -> c8:1fatty acyl-carnitine, derived from c18:4 [cytosol]

1065. Beta oxidation of fatty acid
   c8:1fatty acyl-carnitine, derived from c18:4 [cytosol] -> c8:1fatty acyl-carnitine, derived from c18:4 [mitochondrion]
   Genes: Slc25a20

1066. carnitine O-acetyltransferase, endolasmic reticulum, EC 2.3.1.7
   acetyl-coa + l-carnitine <-> CoA + o acetylcarnitine c9h17no4  (endoplasmic reticulum)
   Genes: Crat

1067. carnitine O-aceyltransferase, mitochondrial, EC 2.3.1.7
   CoA + o acetylcarnitine c9h17no4 -> acetyl-coa + l-carnitine  (mitochondrion)
   Genes: Crat

1068. 2,6 dimethylheptanoyl crn transport
   2,6 dimethylheptanoyl carnitine [cytosol] -> 2,6 dimethylheptanoyl carnitine [mitochondrion]
   Genes: Slc25a20

1069. carnitine fatty-acyl transferase (2,6 dimethylheptanoly carnitine)
   CoA + 2,6 dimethylheptanoyl carnitine -> l-carnitine + 2,6 dimethylheptanoyl-coa  (mitochondrion)
   Genes: Cpt2

1070. Absorption Or Uptake of 13-Docosenoic Acid into Cells
   atp c10h12n5o13p3 [cytosol] + CoA [cytosol] + 13z)-13-docosenoic acid [extracellular space] -> amp c10h12n5o7p [cytosol] + diphosphate [cytosol] + Docosenoyl-CoA [cytosol]
   Genes: Slc27a1 or Slc27a2 or Slc27a3 or Slc27a4 or Slc27a5 or Slc27a6

1071. fatty-acid--CoA ligase (n-C18:12)
   CoA + atp c10h12n5o13p3 + trans-vaccenate -> diphosphate + amp c10h12n5o7p + cis-vaccenoyl CoA  (peroxisome)
   Genes: Acsl1 or Acsl3 or Acsl4 or Acsl5 or Acsl6 or Acsbg1 or Acsbg2 or LOC100773414

1072. Acyl Coenzyme A Oxidase
   o2 + cis-vaccenoyl CoA -> hydrogen peroxide + (2E,9Z)-octadecadienoyl-CoA(4-)  (peroxisome)
   Genes: Acox3 or Acox1

1073. fatty-acid--CoA ligase (n-C20:5)
   CoA + atp c10h12n5o13p3 + 5,8,11,14,17-eicosapentenoic acid -> diphosphate + amp c10h12n5o7p + timnodonyl coenzyme a  (peroxisome)
   Genes: Acsl1 or Acsl3 or Acsl4 or Acsl6 or Acsbg1 or Acsbg2 or LOC100773414

1074. fatty-acid--CoA ligase, EC 6.2.1.24
   atp c10h12n5o13p3 + CoA + phytanic acid -> amp c10h12n5o7p + diphosphate + phytanoyl-coa(4-)  (cytosol)
   Genes: Slc27a2 or Acsl1

1075. fatty-acid--CoA ligase (n-C22:6)
   CoA + atp c10h12n5o13p3 + cervonic acid, c22:6 n-3 -> diphosphate + amp c10h12n5o7p + cervonyl coenzyme a  (peroxisome)
   Genes: Acsl3 or Acsl1

1076. fatty-acid--CoA ligase (butanoate), mitochondrial, EC 6.2.1.2
   CoA + atp c10h12n5o13p3 + butyrate (n-c4:0) -> amp c10h12n5o7p + diphosphate + butanoyl-coa  (mitochondrion)
   Genes: Acss3 or LOC100767739 or LOC100767354 or Acsm3

1077. Beta oxidation of long chain fatty acid (odd chain)
   h2o + CoA + NAD+ + FAD + c13:0 fatty acyl-coa -> acetyl-coa + H+ + NADH + FADH2 + c11:0 fatty acyl-coa  (mitochondrion)
   Genes: (Acadl or Acadm) and (Echs1 or Hadh) and Hadha and (Acaa2 or Hadhb)

1078. Beta oxidation of long chain fatty acid (odd chain)
   h2o + CoA + NAD+ + FAD + c11:0 fatty acyl-coa -> acetyl-coa + H+ + NADH + FADH2 + c9:0 fatty acyl-coa  (mitochondrion)
   Genes: (Acadl or Acadm) and (Echs1 or Hadh or Hadha) and (Acaa2 or Hadhb)

1079. Beta oxidation of long chain fatty acid (odd chain)
   h2o + CoA + NAD+ + FAD + c9:0 fatty acyl-coa -> acetyl-coa + H+ + NADH + FADH2 + c7:0 fatty acyl-coa  (mitochondrion)
   Genes: Acadm and Echs1 and Hadh and Acaa2

1080. Beta oxidation of long chain fatty acid (odd chain)
   h2o + CoA + NAD+ + FAD + c7:0 fatty acyl-coa -> acetyl-coa + H+ + NADH + FADH2 + c5:0 fatty acyl-coa  (mitochondrion)
   Genes: Acadm and Echs1 and Hadh and Acaa2

1081. Beta oxidation of long chain fatty acid (odd chain)
   h2o + CoA + NAD+ + FAD + c5:0 fatty acyl-coa -> acetyl-coa + H+ + NADH + FADH2 + propanoyl-coa  (mitochondrion)
   Genes: (Acads or Acadm or Acadsb or Acadl) and Hadha and Hadhb

1082. Fatty Acid Activation (C16Dc), Endoplasmatic Reticulum
   CoA + atp c10h12n5o13p3 + hexadecanediocacid -> amp c10h12n5o7p + diphosphate + hexadecanedioyl coenzyme a  (endoplasmic reticulum)
   Genes: Acsl5

1083. Transport of Hexadecanedioyl Coa
   hexadecanedioyl coenzyme a [endoplasmic reticulum] -> hexadecanedioyl coenzyme a [peroxisome]
   Genes: Dbi

1084. Fatty Acid Beta Oxidation (C16Dc->C14Dc), Peroxisomal
   h2o + o2 + CoA + NAD+ + hexadecanedioyl coenzyme a -> hydrogen peroxide + H+ + acetyl-coa + NADH + tetradecanedioyl coenzyme a  (peroxisome)
   Genes: Acox1 and Ehhadh and Hsd17b4 and LOC100754813

1085. Fatty Acid Beta Oxidation (C14Dc->C12Dc), Peroxisomal
   h2o + o2 + CoA + NAD+ + tetradecanedioyl coenzyme a -> hydrogen peroxide + H+ + acetyl-coa + NADH + dodecanedioyl coenzyme a  (peroxisome)
   Genes: Acox1 and Ehhadh and Hsd17b4 and LOC100754813

1086. Fatty Acid Beta Oxidation (C12Dc->C10Dc), Peroxisomal
   h2o + o2 + CoA + NAD+ + dodecanedioyl coenzyme a -> hydrogen peroxide + H+ + acetyl-coa + NADH + sebacoyl coenzyme a  (peroxisome)
   Genes: Acox1 and Ehhadh and Hsd17b4 and LOC100754813

1087. Formation of 3-Hydroxy-Sebacoyl Coa
   h2o + o2 + sebacoyl coenzyme a -> hydrogen peroxide + 3-hydroxy-sebacoyl coenzyme a  (peroxisome)
   Genes: (Acox1 and Ech1) or (Acox1 and Ehhadh)

1088. Formation of 3-Hydroxy-Sebacic Acid
   h2o + 3-hydroxy-sebacoyl coenzyme a -> H+ + CoA + 3-Hydroxydecanedioic acid  (peroxisome)

1089. Fatty Acid Beta Oxidation (C10Dc->C8Dc)
   h2o + o2 + CoA + NAD+ + sebacoyl coenzyme a -> hydrogen peroxide + H+ + acetyl-coa + NADH + suberyl-coa; octadioyl-coa  (peroxisome)
   Genes: Acox1 and Ehhadh and Hsd17b4 and LOC100754813

1090. Formation of 3-Hydoxy-Suberyl Coa
   h2o + o2 + suberyl-coa; octadioyl-coa -> hydrogen peroxide + (S)-3-hydroxyoctanedioyl-CoA(5−)  (peroxisome)
   Genes: (Acox1 and Ech1) or (Acox1 and Ehhadh)

1091. Formation of 3-Hydoxy-Suberic Acid
   h2o + (S)-3-hydroxyoctanedioyl-CoA(5−) -> H+ + CoA + 3-Hydroxysuberic acid  (peroxisome)

1092. Fatty Acid Beta Oxidation (C8Dc->C6Dc), Peroxisomal
   h2o + o2 + CoA + NAD+ + suberyl-coa; octadioyl-coa -> hydrogen peroxide + H+ + acetyl-coa + NADH + adipoyl-coa; 5-carboxypentanoyl-coa  (peroxisome)
   Genes: Acox1 and Ehhadh and Hsd17b4 and LOC100754813

1093. Formation of 3-Hydroxy-Adipoyl Coa
   h2o + o2 + adipoyl-coa; 5-carboxypentanoyl-coa -> hydrogen peroxide + 3-hydroxy-adipoyl coenzyme a  (peroxisome)
   Genes: (Acox1 and Ech1) or (Acox1 and Ehhadh)

1094. Formation of 3-Hydroxy-Adipate
   h2o + 3-hydroxy-adipoyl coenzyme a -> H+ + CoA + 3-Hydroxy-Adipate  (peroxisome)

1095. Beta oxidation of long chain fatty acid
   h2o + o2 + CoA + NAD+ + tetracosatetraenoyl coenzyme a -> hydrogen peroxide + H+ + acetyl-coa + NADH + adrenyl coenzyme a  (peroxisome)
   Genes: Acox1 and (Hsd17b4 or Ehhadh) and (Scp2 or LOC100753943 or LOC100754813)

1096. Beta oxidation of long chain fatty acid
   h2o + o2 + CoA + NAD+ + tetracosapentaenoyl coenzyme a, n-3 -> hydrogen peroxide + H+ + acetyl-coa + NADH + clupanodonyl coa  (peroxisome)
   Genes: Acox1 and (Hsd17b4 or Ehhadh) and (Scp2 or LOC100753943 or LOC100754813)

1097. acyl-CoA dehydrogenase (n-3,C22:5)
   clupanodonyl coa + FAD -> FADH2 + 2-trans-7,10,13,16,19-all-cis-docosahexaenoyl-coa  (peroxisome)
   Genes: Acox1

1098. 3-hydroxyacyl-CoA dehydratase (n-3,C22:5)
   h2o + 2-trans-7,10,13,16,19-all-cis-docosahexaenoyl-coa <-> 3(s)-hydroxy-docosa-7,10,13,16,19-all-cis-pentaenoyl-coa  (peroxisome)
   Genes: Hsd17b4 or Ehhadh

1099. 3-hydroxyacyl-CoA dehydrogenase (n-3,C22:5)
   NAD+ + 3(s)-hydroxy-docosa-7,10,13,16,19-all-cis-pentaenoyl-coa -> H+ + NADH + 3-oxo-docosa-7,10,13,16,19-all-cis-pentaenoyl-coa  (peroxisome)
   Genes: Hsd17b4 or Ehhadh